Microbial metabolism in diverse environments - Serinicoccus hydrothermalis (part 2 of 2)
KEGG pathway serj01120
Organism: Serinicoccus hydrothermalis (Prokaryotes > Bacteria > Actinomycetota > Serinicoccus)
Projected from a reference pathway through KEGG orthologs, so not all of it need apply to this organism.

[Further reactions]
- Pyruvate <=> Acetyl-CoA. Pyruvate + CoA + NAD+ <=> Acetyl-CoA + CO2 + NADH + H+ (R00209, EC 1.2.1.104). Catalysed by pyruvate dehydrogenase E1 component: SGUI_0119; dihydrolipoyl dehydrogenase: SGUI_2549; pyruvate dehydrogenase E2 component (dihydrolipoyllysine-residue acetyltransferase): SGUI_0845.
- Pyruvate + Succinate semialdehyde <=> 2,4-Dihydroxyhept-2-enedioate. Succinate semialdehyde + Pyruvate <=> 2,4-Dihydroxyhept-2-enedioate (R01647, EC 4.1.2.52). Catalysed by 4-hydroxy-2-oxoheptanedioate aldolase: SGUI_0713.
- Succinate semialdehyde <=> Succinate. Succinate semialdehyde + NAD+ + H2O <=> Succinate + NADH + H+ (R00713, EC 1.2.1.16). Catalysed by succinate-semialdehyde dehydrogenase / glutarate-semialdehyde dehydrogenase: SGUI_0408.
- Succinate semialdehyde <=> Succinate. Succinate semialdehyde + NADP+ + H2O <=> Succinate + NADPH + H+ (R00714, EC 1.2.1.16, 1.2.1.79). Catalysed by succinate-semialdehyde dehydrogenase / glutarate-semialdehyde dehydrogenase: SGUI_0408.
- (S)-3-Hydroxybutanoyl-CoA <=> Acetoacetyl-CoA. (S)-3-Hydroxybutanoyl-CoA + NADP+ <=> Acetoacetyl-CoA + NADPH + H+ (R01976, EC 1.1.1.157). Catalysed by 3-hydroxybutyryl-CoA dehydrogenase: SGUI_1238, SGUI_1629.
- L-Glutamate <=> L-Glutamine. 2 L-Glutamate + NADP+ <=> L-Glutamine + 2-Oxoglutarate + NADPH + H+ (R00114, EC 1.4.1.13). Catalysed by glutamate synthase (NADPH) large chain: SGUI_0240; glutamate synthase (NADPH) small chain: SGUI_0239.
- L-Glutamate <=> 2-Oxoglutarate. L-Glutamate + NAD+ + H2O <=> 2-Oxoglutarate + Ammonia + NADH + H+ (R00243, EC 1.4.1.2). Catalysed by glutamate dehydrogenase: SGUI_1001.
- 2-Oxoglutarate <=> Succinyl-CoA. 2-Oxoglutarate + CoA + NAD+ <=> Succinyl-CoA + CO2 + NADH + H+ (R08549, EC 1.2.1.105). Catalysed by dihydrolipoyl dehydrogenase: SGUI_2549; multifunctional 2-oxoglutarate metabolism enzyme: SGUI_1274.
- 4-Aminobutanoate <=> Succinate semialdehyde. 4-Aminobutanoate + 2-Oxoglutarate <=> Succinate semialdehyde + L-Glutamate (R01648, EC 2.6.1.19). Catalysed by 4-aminobutyrate aminotransferase: SGUI_0409, SGUI_0860.
- L-Glutamate <=> L-Glutamyl-tRNA(Glu). tRNA(Glu) + L-Glutamate + ATP <=> L-Glutamyl-tRNA(Glu) + Diphosphate + AMP (R05578, EC 6.1.1.17). Catalysed by glutamyl-tRNA synthetase: SGUI_3229.
- L-Glutamyl-tRNA(Glu) <=> (S)-4-Amino-5-oxopentanoate. L-Glutamyl-tRNA(Glu) + NADPH + H+ <=> (S)-4-Amino-5-oxopentanoate + tRNA(Glu) + NADP+ (R04109, EC 1.2.1.70). Catalysed by glutamyl-tRNA reductase: SGUI_1430.
- (S)-4-Amino-5-oxopentanoate <=> 5-Aminolevulinate. 5-Aminolevulinate <=> (S)-4-Amino-5-oxopentanoate (R02272, EC 5.4.3.8). Catalysed by glutamate-1-semialdehyde 2,1-aminomutase: SGUI_1425.
- 5-Aminolevulinate <=> Porphobilinogen. 2 5-Aminolevulinate <=> Porphobilinogen + 2 H2O (R00036, EC 4.2.1.24). Catalysed by porphobilinogen synthase: SGUI_1427.
- Porphobilinogen <=> Hydroxymethylbilane. 4 Porphobilinogen + H2O <=> Hydroxymethylbilane + 4 Ammonia (R00084, EC 2.5.1.61). Catalysed by hydroxymethylbilane synthase: SGUI_1429.
- Hydroxymethylbilane <=> Uroporphyrinogen III. Hydroxymethylbilane <=> Uroporphyrinogen III + H2O (R03165, EC 4.2.1.75). Catalysed by uroporphyrinogen III methyltransferase / synthase: SGUI_1428.
- Uroporphyrinogen III <=> Precorrin 2. 2 S-Adenosyl-L-methionine + Uroporphyrinogen III <=> 2 S-Adenosyl-L-homocysteine + Precorrin 2 (R03194, EC 2.1.1.107). Catalysed by uroporphyrin-III C-methyltransferase / precorrin-2 dehydrogenase / sirohydrochlorin ferrochelatase: SGUI_2083; uroporphyrinogen III methyltransferase / synthase: SGUI_1428.
- Precorrin 2 <=> Sirohydrochlorin. Precorrin 2 + NAD+ <=> Sirohydrochlorin + NADH + H+ (R03947, EC 1.3.1.76). Catalysed by uroporphyrin-III C-methyltransferase / precorrin-2 dehydrogenase / sirohydrochlorin ferrochelatase: SGUI_2083.
- Isocitrate <=> Glyoxylate. Isocitrate <=> Succinate + Glyoxylate (R00479, EC 4.1.3.1). Catalysed by isocitrate/methylisocitrate lyase: SGUI_3270.
- 3-Phospho-D-glycerate <=> 3-Phosphonooxypyruvate. 3-Phospho-D-glycerate + NAD+ <=> 3-Phosphonooxypyruvate + NADH + H+ (R01513, EC 1.1.1.95). Catalysed by D-3-phosphoglycerate dehydrogenase / 2-oxoglutarate reductase: SGUI_0033.
- D-Fructose 6-phosphate <=> D-Fructose 1,6-bisphosphate. Diphosphate + D-Fructose 6-phosphate <=> Orthophosphate + D-Fructose 1,6-bisphosphate (R00764, EC 2.7.1.90). Catalysed by ATP-dependent phosphofructokinase / diphosphate-dependent phosphofructokinase: SGUI_2267.
- D-Ribose 5-phosphate <=> 5-Phospho-alpha-D-ribose 1-diphosphate. ATP + D-Ribose 5-phosphate <=> AMP + 5-Phospho-alpha-D-ribose 1-diphosphate (R01049, EC 2.7.6.1). Catalysed by ribose-phosphate pyrophosphokinase: SGUI_1343.
- L-Serine <=> O-Acetyl-L-serine. L-Serine + Acetyl-CoA <=> O-Acetyl-L-serine + CoA (R00586, EC 2.3.1.30). Catalysed by serine O-acetyltransferase: SGUI_2489.
- Hydrogen sulfide + O-Acetyl-L-serine <=> Acetate + L-Cysteine. O-Acetyl-L-serine + Hydrogen sulfide <=> L-Cysteine + Acetate (R00897, EC 2.5.1.47). Catalysed by cysteine synthase: SGUI_2488.
- L-Serine <=> 5,10-Methylenetetrahydromethanopterin. L-Serine + 5,6,7,8-Tetrahydromethanopterin <=> 5,10-Methylenetetrahydromethanopterin + Glycine + H2O (R09099, EC 2.1.2.1). Catalysed by glycine hydroxymethyltransferase: SGUI_1258.
- 2-Phospho-D-glycerate <=> 3-Phospho-D-glycerate (R01518, EC 5.4.2.11). Catalysed by 2,3-bisphosphoglycerate-dependent phosphoglycerate mutase: SGUI_2605.
- alpha-D-Glucose 6-phosphate <=> beta-D-Fructose 6-phosphate (R02740, EC 5.3.1.9). Catalysed by glucose-6-phosphate isomerase: SGUI_0255.
- Maleylpyruvate <=> 3-Fumarylpyruvate (R03868, EC 5.2.1.4). Catalysed by maleylpyruvate isomerase: SGUI_3133.
- Phenol <=> Catechol. Phenol + Oxygen + NADPH + H+ <=> Catechol + NADP+ + H2O (R00815, EC 1.14.13.7). Catalysed by phenol 2-monooxygenase (NADPH): SGUI_0719.
- Formate <=> CO2. Formate + NAD+ <=> H+ + CO2 + NADH (R00519, EC 1.17.1.9). Catalysed by formate dehydrogenase major subunit: SGUI_2239; formate dehydrogenase iron-sulfur subunit: SGUI_2238; formate dehydrogenase subunit delta: SGUI_2240; formate dehydrogenase subunit gamma: SGUI_2237.
- 2,3-Dihydroxytoluene <=> 2-Hydroxy-6-keto-2,4-heptadienoate. 2,3-Dihydroxytoluene + Oxygen <=> 2-Hydroxy-6-keto-2,4-heptadienoate (R04089, EC 1.13.11.2). Catalysed by catechol 2,3-dioxygenase: SGUI_0465.
- Formaldehyde <=> Formate. Formaldehyde + NAD+ + H2O <=> Formate + NADH + H+ (R00604, EC 1.2.1.46). Catalysed by glutathione-independent formaldehyde dehydrogenase: SGUI_2069.
- 3-Cresol <=> 2,3-Dihydroxytoluene. 3-Cresol + Oxygen + NADPH + H+ <=> 2,3-Dihydroxytoluene + NADP+ + H2O (R03566, EC 1.14.13.7). Catalysed by phenol 2-monooxygenase (NADPH): SGUI_0719.
- D-Gluconic acid <=> 6-Phospho-D-gluconate. ATP + D-Gluconic acid <=> ADP + 6-Phospho-D-gluconate (R01737, EC 2.7.1.12). Catalysed by gluconokinase: SGUI_2531; gluconokinase: SGUI_2773.
- L-Aspartate 4-semialdehyde <=> (2S,4S)-4-Hydroxy-2,3,4,5-tetrahydrodipicolinate. L-Aspartate 4-semialdehyde + Pyruvate <=> (2S,4S)-4-Hydroxy-2,3,4,5-tetrahydrodipicolinate + H2O (R10147, EC 4.3.3.7). Catalysed by 4-hydroxy-tetrahydrodipicolinate synthase: SGUI_2377.
- 5-Hydroxyectoine <=> (2S,3S)-2-Acetamido-3-hydroxy-4-aminobutyrate. 5-Hydroxyectoine + H2O <=> (2S,3S)-2-Acetamido-3-hydroxy-4-aminobutyrate (R13638, EC 3.5.4.44). Catalysed by ectoine hydrolase: SGUI_0402.
- 2-Oxohept-3-enedioate <=> 2,4-Dihydroxyhept-2-enedioate. 2-Oxohept-3-enedioate + H2O <=> 2,4-Dihydroxyhept-2-enedioate (R04132, EC 4.2.1.-). Catalysed by 2-oxo-hept-3-ene-1,7-dioate hydratase: SGUI_0714.
- 3-Hydroxypimeloyl-CoA <=> 3-Oxopimeloyl-CoA. 3-Hydroxypimeloyl-CoA + NAD+ <=> 3-Oxopimeloyl-CoA + NADH + H+ (R05305, EC 1.1.1.35). Catalysed by 3-hydroxyacyl-CoA dehydrogenase / enoyl-CoA hydratase / 3-hydroxybutyryl-CoA epimerase: SGUI_0783.
- Xanthine <=> Urate. Xanthine + NAD+ + H2O <=> Urate + NADH + H+ (R02103, EC 1.17.1.4). Catalysed by xanthine dehydrogenase YagR molybdenum-binding subunit: SGUI_2032; xanthine dehydrogenase YagS FAD-binding subunit: SGUI_2031; xanthine dehydrogenase small subunit: SGUI_2213; xanthine dehydrogenase large subunit: SGUI_2214; xanthine dehydrogenase YagT iron-sulfur-binding subunit: SGUI_2030.
- Urate <=> 5-Hydroxyisourate. Urate + Oxygen + H2O <=> 5-Hydroxyisourate + Hydrogen peroxide (R02106, EC 1.7.3.3). Catalysed by urate oxidase: SGUI_2186.
- 5-Hydroxyisourate <=> 5-Hydroxy-2-oxo-4-ureido-2,5-dihydro-1H-imidazole-5-carboxylate. 5-Hydroxyisourate + H2O <=> 5-Hydroxy-2-oxo-4-ureido-2,5-dihydro-1H-imidazole-5-carboxylate (R06601, EC 3.5.2.17). Catalysed by 5-hydroxyisourate hydrolase: SGUI_2187.
- 5-Hydroxy-2-oxo-4-ureido-2,5-dihydro-1H-imidazole-5-carboxylate <=> (S)-Allantoin. 5-Hydroxy-2-oxo-4-ureido-2,5-dihydro-1H-imidazole-5-carboxylate <=> (S)-Allantoin + CO2 (R06604, EC 4.1.1.97). Catalysed by 2-oxo-4-hydroxy-4-carboxy-5-ureidoimidazoline decarboxylase: SGUI_2188.
- (S)-Allantoin <=> Allantoate. (S)-Allantoin + H2O <=> Allantoate (R02425, EC 3.5.2.5). Catalysed by allantoinase: SGUI_2195.
- Ammonia <=> L-Glutamine. ATP + L-Glutamate + Ammonia <=> ADP + Orthophosphate + L-Glutamine (R00253, EC 6.3.1.2). Catalysed by glutamine synthetase: SGUI_0138, SGUI_0853, SGUI_1753.
- (S)-Ureidoglycine <=> (S)-Ureidoglycolate. (S)-Ureidoglycine + H2O <=> (S)-Ureidoglycolate + Ammonia (R05554, EC 3.5.3.26). Catalysed by (S)-ureidoglycine aminohydrolase: SGUI_3181.
- 1,3,7-Trimethyluric acid <=> 3,6,8-Trimethylallantoin. 1,3,7-Trimethyluric acid + Oxygen + 2 H2O <=> 3,6,8-Trimethylallantoin + CO2 + Hydrogen peroxide (R07981, EC 1.7.3.3). Catalysed by urate oxidase: SGUI_2186.
- Acrylic acid <=> Acrylamide. Acrylic acid + Ammonia <=> Acrylamide + H2O (R05551, EC 3.5.1.4). Catalysed by amidase: SGUI_1087.
- 3'-Phosphoadenylyl sulfate <=> Adenylyl sulfate. 3'-Phosphoadenylyl sulfate + H2O <=> Adenylyl sulfate + Orthophosphate (R00508, EC 3.1.3.7). Catalysed by 3'(2'), 5'-bisphosphate nucleotidase: SGUI_2399.
- O-Succinyl-L-homoserine + Hydrogen sulfide <=> L-Homocysteine + Succinate (R01288, EC 2.5.1.48, 2.5.1.-). Catalysed by cystathionine gamma-synthase: SGUI_2292; O-succinylhomoserine sulfhydrylase: SGUI_2433.
- Hydrogen sulfide <=> Polysulfide. n Hydrogen sulfide + n Quinone <=> Polysulfide + n Hydroquinone (R10152, EC 1.8.5.4). Catalysed by sulfide:quinone oxidoreductase: SGUI_0301, SGUI_0647.
- 3-Oxoadipate <=> 2-Maleylacetate. 3-Oxoadipate + NAD+ <=> 2-Maleylacetate + NADH + H+ (R02988, EC 1.3.1.32). Catalysed by maleylacetate reductase: SGUI_0655.
- 3-Oxoadipate <=> 2-Maleylacetate. 3-Oxoadipate + NADP+ <=> 2-Maleylacetate + NADPH + H+ (R02989, EC 1.3.1.32). Catalysed by maleylacetate reductase: SGUI_0655.
- Thiosulfate <=> Sulfite. Thiosulfate + Cyanide ion <=> Sulfite + Thiocyanate (R01931, EC 2.8.1.1). Catalysed by thiosulfate/3-mercaptopyruvate sulfurtransferase: SGUI_0090, SGUI_0417.
- Carbamoyl phosphate <=> Ammonia + CO2. ATP + Ammonia + HCO3- <=> ADP + Carbamoyl phosphate + H2O (R00150, EC 2.7.2.2). Catalysed by carbamate kinase: SGUI_2298.
- D-Glucose 1-phosphate <=> UDP-glucose. UTP + D-Glucose 1-phosphate <=> Diphosphate + UDP-glucose (R00289, EC 2.7.7.9). Catalysed by UTP--glucose-1-phosphate uridylyltransferase: SGUI_0772.
- UDP-glucose <=> UDP-glucuronate. UDP-glucose + H2O + 2 NAD+ <=> UDP-glucuronate + 2 NADH + 2 H+ (R00286, EC 1.1.1.22). Catalysed by UDPglucose 6-dehydrogenase: SGUI_1909.
- O-Phospho-L-serine <=> L-Serine. O-Phospho-L-serine + H2O <=> L-Serine + Orthophosphate (R00582, EC 3.1.3.3). Catalysed by phosphoserine phosphatase: SGUI_3276.
- Ethanol <=> Acetaldehyde. Ethanol + NADP+ <=> Acetaldehyde + NADPH + H+ (R00746, EC 1.1.1.2). Catalysed by alcohol dehydrogenase (NADP+): SGUI_0937.
- Ethanol <=> Acetaldehyde. Ethanol + NAD+ <=> Acetaldehyde + NADH + H+ (R00754, EC 1.1.1.1). Catalysed by alcohol dehydrogenase, propanol-preferring: SGUI_0623, SGUI_2002.
- D-Fructose 1-phosphate <=> Glycerone phosphate. D-Fructose 1-phosphate <=> Glycerone phosphate + D-Glyceraldehyde (R02568, EC 4.1.2.13). Catalysed by fructose-bisphosphate aldolase, class II: SGUI_1539.
- beta-D-Glucose <=> beta-D-Glucose 6-phosphate. ATP + beta-D-Glucose <=> ADP + beta-D-Glucose 6-phosphate (R01600, EC 2.7.1.2). Catalysed by glucokinase: SGUI_0814, SGUI_0815.
- beta-D-Glucose <=> beta-D-Glucose 6-phosphate. Polyphosphate + beta-D-Glucose <=> Polyphosphate + beta-D-Glucose 6-phosphate (R02187, EC 2.7.1.63). Catalysed by polyphosphate glucokinase: SGUI_0133.
- alpha-D-Glucose <=> alpha-D-Glucose 6-phosphate. ATP + alpha-D-Glucose <=> ADP + alpha-D-Glucose 6-phosphate (R01786, EC 2.7.1.2). Catalysed by glucokinase: SGUI_0814, SGUI_0815.
- alpha-D-Glucose <=> alpha-D-Glucose 6-phosphate. Polyphosphate + alpha-D-Glucose <=> Polyphosphate + alpha-D-Glucose 6-phosphate (R02189, EC 2.7.1.63). Catalysed by polyphosphate glucokinase: SGUI_0133.
- D-Glucose 1-phosphate <=> alpha-D-Glucose 6-phosphate (R00959, EC 5.4.2.2). Catalysed by phosphoglucomutase: SGUI_1226.
- Benzoyl phosphate <=> Benzoate. Benzoyl phosphate + H2O <=> Benzoate + Orthophosphate (R01421, EC 3.6.1.7). Catalysed by acylphosphatase: SGUI_3255.
- D-Glucuronate <=> D-Fructuronate (R01482, EC 5.3.1.12). Catalysed by glucuronate isomerase: SGUI_3208.
- Pyridoxamine <=> Pyridoxal. Pyridoxamine + H2O + Oxygen <=> Pyridoxal + Ammonia + Hydrogen peroxide (R01710, EC 1.4.3.5). Catalysed by pyridoxamine 5'-phosphate oxidase: SGUI_1399.
- Pyridoxine <=> Pyridoxal. Pyridoxine + Oxygen <=> Pyridoxal + Hydrogen peroxide (R01711, EC 1.4.3.5). Catalysed by pyridoxamine 5'-phosphate oxidase: SGUI_1399.
- L-Homoserine <=> O-Phospho-L-homoserine. ATP + L-Homoserine <=> ADP + O-Phospho-L-homoserine (R01771, EC 2.7.1.39). Catalysed by homoserine kinase: SGUI_1167.
- O-Phospho-L-homoserine <=> L-Threonine. O-Phospho-L-homoserine + H2O <=> L-Threonine + Orthophosphate (R01466, EC 4.2.3.1). Catalysed by threonine synthase: SGUI_1168.
- L-Threonine <=> Glycine. L-Threonine <=> Glycine + Acetaldehyde (R00751, EC 4.1.2.48). Catalysed by threonine aldolase: SGUI_0809.
- L-Homoserine <=> L-Aspartate 4-semialdehyde. L-Homoserine + NAD+ <=> L-Aspartate 4-semialdehyde + NADH + H+ (R01773, EC 1.1.1.3). Catalysed by homoserine dehydrogenase: SGUI_1265.
- L-Homoserine <=> L-Aspartate 4-semialdehyde. L-Homoserine + NADP+ <=> L-Aspartate 4-semialdehyde + NADPH + H+ (R01775, EC 1.1.1.3). Catalysed by homoserine dehydrogenase: SGUI_1265.
- L-Homoserine <=> O-Succinyl-L-homoserine. Succinyl-CoA + L-Homoserine <=> CoA + O-Succinyl-L-homoserine (R01777, EC 2.3.1.46). Catalysed by homoserine O-acetyltransferase/O-succinyltransferase: SGUI_0651, SGUI_2539.
- L-Rhamnose <=> L-Rhamnulose (R02437, EC 5.3.1.14). Catalysed by L-rhamnose isomerase / sugar isomerase: SGUI_2328.
- L-Rhamnulose <=> L-Rhamnulose 1-phosphate. ATP + L-Rhamnulose <=> ADP + L-Rhamnulose 1-phosphate (R03014, EC 2.7.1.5). Catalysed by rhamnulokinase: SGUI_2330.
- D-Mannonate <=> D-Fructuronate. D-Mannonate + NAD+ <=> D-Fructuronate + NADH + H+ (R02454, EC 1.1.1.57). Catalysed by fructuronate reductase: SGUI_3209.
- meso-2,6-Diaminoheptanedioate <=> L-Lysine. meso-2,6-Diaminoheptanedioate <=> L-Lysine + CO2 (R00451, EC 4.1.1.20). Catalysed by diaminopimelate decarboxylase: SGUI_2374.
- D-Allose 6-phosphate <=> D-Allulose 6-phosphate (R09030, EC 5.3.1.6). Catalysed by ribose 5-phosphate isomerase B: SGUI_1120.
- 3-Hydroxy-3-(4-methylpent-3-en-1-yl)glutaryl-CoA <=> 7-Methyl-3-oxo-6-octenoyl-CoA. 3-Hydroxy-3-(4-methylpent-3-en-1-yl)glutaryl-CoA <=> 7-Methyl-3-oxo-6-octenoyl-CoA + Acetate (R08090, EC 4.1.3.4). Catalysed by hydroxymethylglutaryl-CoA lyase: SGUI_2764.
- (2E)-5-Methylhexa-2,4-dienoyl-CoA <=> 3-Hydroxy-5-methylhex-4-enoyl-CoA. (2E)-5-Methylhexa-2,4-dienoyl-CoA + H2O <=> 3-Hydroxy-5-methylhex-4-enoyl-CoA (R08093, EC 4.2.1.17). Catalysed by enoyl-CoA hydratase: SGUI_1218; 3-hydroxyacyl-CoA dehydrogenase / enoyl-CoA hydratase / 3-hydroxybutyryl-CoA epimerase: SGUI_0783.
- 3-Hydroxy-5-methylhex-4-enoyl-CoA <=> 5-Methyl-3-oxo-4-hexenoyl-CoA. 3-Hydroxy-5-methylhex-4-enoyl-CoA + NAD+ <=> 5-Methyl-3-oxo-4-hexenoyl-CoA + NADH + H+ (R08094, EC 1.1.1.35). Catalysed by 3-hydroxyacyl-CoA dehydrogenase / enoyl-CoA hydratase / 3-hydroxybutyryl-CoA epimerase: SGUI_0783.
- 2-Chloromaleylacetate <=> 2-Maleylacetate. 2-Chloromaleylacetate + NADH <=> 2-Maleylacetate + NAD+ + Cl- (R05355, EC 1.3.1.32). Catalysed by maleylacetate reductase: SGUI_0655.
- O-Phospho-L-serine <=> 3-Phosphonooxypyruvate. O-Phospho-L-serine + 2-Oxoglutarate <=> 3-Phosphonooxypyruvate + L-Glutamate (R04173, EC 2.6.1.52). Catalysed by phosphoserine aminotransferase: SGUI_0034.
- 2,3,4,5-Tetrahydrodipicolinate <=> (2S,4S)-4-Hydroxy-2,3,4,5-tetrahydrodipicolinate. 2,3,4,5-Tetrahydrodipicolinate + NAD+ + H2O <=> (2S,4S)-4-Hydroxy-2,3,4,5-tetrahydrodipicolinate + NADH + H+ (R04198, EC 1.17.1.8). Catalysed by 4-hydroxy-tetrahydrodipicolinate reductase: SGUI_2378.
- 2,3,4,5-Tetrahydrodipicolinate <=> (2S,4S)-4-Hydroxy-2,3,4,5-tetrahydrodipicolinate. 2,3,4,5-Tetrahydrodipicolinate + NADP+ + H2O <=> (2S,4S)-4-Hydroxy-2,3,4,5-tetrahydrodipicolinate + NADPH + H+ (R04199, EC 1.17.1.8). Catalysed by 4-hydroxy-tetrahydrodipicolinate reductase: SGUI_2378.
- 2-Bromomaleylacetate <=> 2-Maleylacetate. 2-Bromomaleylacetate + NADH + H+ <=> 2-Maleylacetate + NAD+ + Bromide (R07781, EC 1.3.1.32). Catalysed by maleylacetate reductase: SGUI_0655.
- 2,3,4,5-Tetrahydrodipicolinate <=> N-Succinyl-2-L-amino-6-oxoheptanedioate. Succinyl-CoA + 2,3,4,5-Tetrahydrodipicolinate + H2O <=> CoA + N-Succinyl-2-L-amino-6-oxoheptanedioate (R04365, EC 2.3.1.117). Catalysed by 2,3,4,5-tetrahydropyridine-2,6-dicarboxylate N-succinyltransferase: SGUI_2376.
- N-Succinyl-LL-2,6-diaminoheptanedioate <=> N-Succinyl-2-L-amino-6-oxoheptanedioate. N-Succinyl-LL-2,6-diaminoheptanedioate + 2-Oxoglutarate <=> N-Succinyl-2-L-amino-6-oxoheptanedioate + L-Glutamate (R04475, EC 2.6.1.17). Catalysed by N-succinyldiaminopimelate aminotransferase: SGUI_3288.
- 3-Sulfocatechol <=> 2-Hydroxymuconate. 3-Sulfocatechol + Oxygen + H2O <=> 2-Hydroxymuconate + Sulfite (R07795, EC 1.13.11.2). Catalysed by catechol 2,3-dioxygenase: SGUI_0465.
- Chloroacetaldehyde <=> Chloroacetic acid. Chloroacetaldehyde + NAD+ + H2O <=> Chloroacetic acid + NADH + H+ (R05286, EC 1.2.1.3). Catalysed by aldehyde dehydrogenase (NAD+): SGUI_0786, SGUI_1271.
- Chloroacetic acid <=> Glycolate. Chloroacetic acid + H2O <=> Glycolate + Hydrochloric acid (R05287, EC 3.8.1.2). Catalysed by 2-haloacid dehalogenase: SGUI_0734.
- trans-3-Chloro-2-propene-1-ol <=> trans-3-Chloroallyl aldehyde. trans-3-Chloro-2-propene-1-ol + NAD+ <=> trans-3-Chloroallyl aldehyde + NADH + H+ (R05233, EC 1.1.1.1). Catalysed by alcohol dehydrogenase, propanol-preferring: SGUI_0623, SGUI_2002.
- trans-3-Chloroallyl aldehyde <=> trans-3-Chloroacrylic acid. trans-3-Chloroallyl aldehyde + H2O <=> trans-3-Chloroacrylic acid + 2 H+ (R05237, EC 1.2.1.3). Catalysed by aldehyde dehydrogenase (NAD+): SGUI_0786, SGUI_1271.
- cis-3-Chloro-2-propene-1-ol <=> cis-3-Chloroallyl aldehyde. cis-3-Chloro-2-propene-1-ol + NAD+ <=> cis-3-Chloroallyl aldehyde + NADH + H+ (R05234, EC 1.1.1.1). Catalysed by alcohol dehydrogenase, propanol-preferring: SGUI_0623, SGUI_2002.
- cis-3-Chloroallyl aldehyde <=> cis-3-Chloroacrylic acid. cis-3-Chloroallyl aldehyde + H2O <=> cis-3-Chloroacrylic acid + 2 H+ (R05238, EC 1.2.1.3). Catalysed by aldehyde dehydrogenase (NAD+): SGUI_0786, SGUI_1271.
- 3-Vinylcatechol <=> 2-Hydroxy-6-oxoocta-2,4,7-trienoate. 3-Vinylcatechol + Oxygen <=> 2-Hydroxy-6-oxoocta-2,4,7-trienoate (R05404, EC 1.13.11.2). Catalysed by catechol 2,3-dioxygenase: SGUI_0465.
- Phenylpropanoate <=> cis-3-(Carboxy-ethyl)-3,5-cyclo-hexadiene-1,2-diol. Phenylpropanoate + Oxygen + NADH + H+ <=> cis-3-(Carboxy-ethyl)-3,5-cyclo-hexadiene-1,2-diol + NAD+ (R06782, EC 1.14.12.19). Catalysed by 3-phenylpropionate/trans-cinnamate dioxygenase ferredoxin component: SGUI_0265.
- 4-Chlorocatechol <=> 5-Chloro-2-hydroxymuconic semialdehyde. 4-Chlorocatechol + Oxygen <=> 5-Chloro-2-hydroxymuconic semialdehyde (R05406, EC 1.13.11.2). Catalysed by catechol 2,3-dioxygenase: SGUI_0465.
- Ferulate <=> Feruloyl-CoA. Ferulate + CoA + ATP <=> Feruloyl-CoA + Products of ATP breakdown (R05744, EC 6.2.1.34). Catalysed by trans-feruloyl-CoA synthase: SGUI_2960.
- 2,5-Dichloro-4-oxohex-2-enedioate <=> 2-Chloro-3-oxoadipate. 2,5-Dichloro-4-oxohex-2-enedioate + 2 NADH + 2 H+ <=> 2-Chloro-3-oxoadipate + Hydrochloric acid + 2 NAD+ (R06848, EC 1.3.1.32). Catalysed by maleylacetate reductase: SGUI_0655.
- 1-Hydroxymethylnaphthalene <=> 1-Naphthaldehyde. 1-Hydroxymethylnaphthalene + NAD+ <=> 1-Naphthaldehyde + NADH + H+ (R06917, EC 1.1.1.1). Catalysed by alcohol dehydrogenase, propanol-preferring: SGUI_0623, SGUI_2002.
- (2-Naphthyl)methanol <=> 2-Naphthaldehyde. (2-Naphthyl)methanol + NAD+ <=> 2-Naphthaldehyde + NADH + H+ (R06927, EC 1.1.1.1). Catalysed by alcohol dehydrogenase, propanol-preferring: SGUI_0623, SGUI_2002.
- 2-Phenylacetamide <=> Phenylacetic acid. 2-Phenylacetamide + H2O <=> Phenylacetic acid + Ammonia (R02540, EC 3.5.1.4). Catalysed by amidase: SGUI_1087.
- Benzamide <=> Benzoate. Benzamide + H2O <=> Benzoate + Ammonia (R05590, EC 3.5.1.4). Catalysed by amidase: SGUI_1087.
- 2,3,5-Trichloromaleylacetate <=> 2,4-Dichloro-3-oxoadipate. 2,3,5-Trichloromaleylacetate + 2 NADH + 2 H+ <=> 2,4-Dichloro-3-oxoadipate + 2 NAD+ + Hydrochloric acid (R09137, EC 1.3.1.32). Catalysed by maleylacetate reductase: SGUI_0655.
- 2,3,5-Trichloromaleylacetate <=> 2,4-Dichloro-3-oxoadipate. 2,3,5-Trichloromaleylacetate + 2 NADPH + 2 H+ <=> 2,4-Dichloro-3-oxoadipate + 2 NADP+ + Hydrochloric acid (R09138, EC 1.3.1.32). Catalysed by maleylacetate reductase: SGUI_0655.
- 2-Chloro-5-methylmaleylacetate <=> 5-Methylmaleylacetate. 2-Chloro-5-methylmaleylacetate + NADH + H+ <=> 5-Methylmaleylacetate + NAD+ + Hydrochloric acid (R09223, EC 1.3.1.32). Catalysed by maleylacetate reductase: SGUI_0655.
- 5-Methylmaleylacetate <=> 2-Methyl-3-oxoadipate. 5-Methylmaleylacetate + NADH + H+ <=> 2-Methyl-3-oxoadipate + NAD+ (R09224, EC 1.3.1.32). Catalysed by maleylacetate reductase: SGUI_0655.
- (R)-Lactate <=> Methylglyoxal. (R)-Lactate <=> Methylglyoxal + H2O (R09796, EC 4.2.1.130). Catalysed by D-lactate dehydratase / protein deglycase: SGUI_2126.
- Methanesulfonic acid <=> Sulfite. Methanesulfonic acid + Reduced FMN + Oxygen <=> FMN + Sulfite + H2O + Formaldehyde (R10206, EC 1.14.14.34, 1.14.14.5). Catalysed by FMN reductase: SGUI_2162.

[Other genes on the map]
- SGUI_2666: Butyryl-CoA dehydrogenase [K28230; EC 1.3.99.-]

[Modules complete in this genome]
- Pentose phosphate pathway (Pentose phosphate cycle) (M00004)
- Pentose phosphate pathway, oxidative phase, glucose-6P => ribulose-5P (M00006)
- Pentose phosphate pathway, non-oxidative phase, fructose-6P => ribose-5P (M00007)
- Phosphate acetyltransferase-acetate kinase pathway, acetyl-CoA => acetate (M00579)
- CAM (Crassulacean acid metabolism), dark (M00168)
- Methylcitrate cycle (M00982)
